One subsystem of AGORA2 Escherichia coli MS 185 1, a genome-scale metabolic model of Escherichia coli MS 185 1, version 2.01: 21 reactions and 24 genes.

reaction | equation | compartment | EC | gene rule | PMID
Lysine biosynthesis AAA pathway 2/AcetylCoA to Lysine | N2-Acetyl-L-aminoadipyl-delta-phosphate + Nicotinamide adenine dinucleotide phosphate - reduced -> N2-Acetyl-L-aminoadipate semialdehyde + Nicotinamide adenine dinucleotide phosphate + hydrogenphosphate | cytosol | - | HMPREF9549_RS04335 or WP_000799949.1 or WP_001289179.1 | -
N2-(D-1-carboxylethyl)-L-lysine:NADP+ oxidoreductase (L-lysine-forming) | Water + Lysopine + Nicotinamide adenine dinucleotide phosphate <-> proton + L-lysine + Nicotinamide adenine dinucleotide phosphate - reduced + Pyruvate | cytosol | - | WP_001304841.1 or HMPREF9549_RS07300 | -
Lysine 2,3-aminomutase (EC 5.4.3.2) | L-lysine <-> (3S)-3,6-Diaminohexanoate | cytosol | 5.4.3.2 | HMPREF9549_RS15435 | -
lysine decarboxylase | proton + L-lysine -> 1,5-Diaminopentane + Carbon dioxide | cytosol | 4.1.1.18 | (WP_001295380.1 or WP_000978663.1) or HMPREF9549_RS15360 or HMPREF9549_RS06050 | -
Cadaverine aminotranferase | 1,5-Diaminopentane + 2-Oxoglutarate -> L-glutamate + Water + proton + Piperideine | cytosol | - | - | -
5-aminopentanoate:2-oxoglutarate aminotransferase | 5-Aminopentanoate + 2-Oxoglutarate <-> L-glutamate + 5-Oxopentanoate | cytosol | 2.6.1.48 | - | -
succinyldiaminopimelate transaminase | 2-Oxoglutarate + N-Succinyl-LL-2,6-diaminoheptanedioate <-> L-glutamate + N-Succinyl-2-L-amino-6-oxoheptanedioate | cytosol | 2.6.1.17 | 749546.3.4132_8.peg | -
glutarate-semialdehyde:NAD+ oxidoreductase | Water + Nicotinamide adenine dinucleotide + 5-Oxopentanoate <-> Glutarate + 2 proton + Nicotinamide adenine dinucleotide - reduced | cytosol | 1.2.1.20 | - | -
glutaryl-CoA synthetase | ATP + Coenzyme A + Glutarate -> ADP + glutaryl-CoA(5-) + hydrogenphosphate | cytosol | 6.2.1.6 | - | -
Piperideine dehydrogenase | 2 Water + Nicotinamide adenine dinucleotide + Piperideine -> 5-Aminopentanoate + proton + Nicotinamide adenine dinucleotide - reduced | cytosol | 1.5.1 | - | -
Lysine racemase | L-lysine <-> D-lysine | cytosol | - | HMPREF9549_RS09235 or HMPREF9549_RS17100 | -
D-2,6-Diaminohexanoic acid 5,6-aminomutase | D-lysine <-> 2,5-Diaminohexanoate | cytosol | - | WP_000045295.1 | -
4-hydroxy-tetrahydrodipicolinate synthase | L-Aspartate 4-semialdehyde + Pyruvate <-> 4-hydroxy-tetrahydrodipicolinate + Water + proton | cytosol | - | 749546.3.137.peg or 749546.3.469.peg | -
4-hydroxy-tetrahydrodipicolinate reductase | 4-hydroxy-tetrahydrodipicolinate + proton + Nicotinamide adenine dinucleotide - reduced <-> Water + Nicotinamide adenine dinucleotide + 2,3,4,5-Tetrahydrodipicolinate | cytosol | - | 749546.3.2330.peg | -
tetrahydrodipicolinate succinylase | Water + Succinyl-CoA + 2,3,4,5-Tetrahydrodipicolinate -> Coenzyme A + N-Succinyl-2-L-amino-6-oxoheptanedioate | cytosol | 2.3.1.117 | 749546.3.3712.peg | -
N-acetyl-L,L-diaminopimelate deacetylase | Water + N6-Acetyl-LL-2,6-diaminoheptanedioate <-> LL-2,6-Diaminoheptanedioate + Acetate | cytosol | 3.5.1.47 | 749546.3.1283_17.peg | -
diaminopimelate epimerase | LL-2,6-Diaminoheptanedioate <-> meso-2,6-Diaminoheptanedioate | cytosol | 5.1.1.7 | HMPREF9549_RS16820 or WP_001160646.1 | -
diaminopimelate decarboxylase | meso-2,6-Diaminoheptanedioate + proton -> Carbon dioxide + L-lysine | cytosol | 4.1.1.20 | 749546.3.2936_21.peg | -
HMR 6975 | S-Adenosyl-L-methionine + Peptidyl-L-lysine -> Protein N6-Methyl-L-Lysine + S-Adenosyl-L-homocysteine | cytosol | 2.1.1.43 | HMPREF9549_RS09760 | -
S-Adenosyl-L-Methionine:Cytochrome-C-L-Lysine N6-Methyltransferase | Protein N6-Methyl-L-Lysine + S-Adenosyl-L-methionine -> Protein N6,N6-dimethyl-L-lysine + S-Adenosyl-L-homocysteine | cytosol | 2.1.1.43 | HMPREF9549_RS09760 | -
succinyl-diaminopimelate desuccinylase | Water + N-Succinyl-LL-2,6-diaminoheptanedioate -> LL-2,6-Diaminoheptanedioate + Succinate | cytosol | 3.5.1.18 | 749546.3.461.peg | -

Subsystem: Lysine metabolism